beta-Lactam resistance - Blochmannia endosymbiont of Polyrhachis (Hedomyrma) turneri 675
KEGG pathway bed01501
Organism: Blochmannia endosymbiont of Polyrhachis (Hedomyrma) turneri 675 (Prokaryotes > Bacteria > Enterobacteria > Blochmanniella)
Derived from the reference map by orthology, which does not show that the pathway is active here.
Class: Human Diseases > Drug resistance: antimicrobial

The beta-lactam antibiotics are the most widely used group of antibiotics, which exert their effect by interfering with the structural crosslinking of peptidoglycans in bacterial cell walls. Over the past decades, a rapid increase in the number of beta-lactam-resistant clinical isolates is observed. Bacterial resistance to beta-lactam antibiotics can be achieved by any of the following strategies: producing inactivating enzymes called beta-lactamases, altering the beta-lactam targets of penicillin-binding proteins (PBPs), reducing transport of beta-lactams into the periplasmic space via changes in porins, and using the mechanisms for exclusion of beta-lactams by way of efflux pumps. Resistance may result from intrinsic properties of organisms, through gene mutations, and through plasmid- and transposon-specified genes.

Interactions and regulation (reference wiring, genes placed by orthology):
* ompC activates beta-Lactam antibiotics.
* beta-Lactam antibiotics inhibits mrdA and ftsI.

Genes:
* ompC (BTURN675_469): outer membrane protein C [K09475]
* mrdA (BTURN675_302): Penicillin-binding protein 2 [K05515; EC 3.4.16.4]
* ftsI (BTURN675_130): peptidoglycan synthase FtsI [K03587; EC 3.4.16.4]
